Propanoate metabolism in an organism or community that the file does not name
Subsystem of SRR9205560.asm1 (Gibbons-Lab/2021_microbiome_course_data), a genome-scale metabolic model of an organism or community that the file does not name. It holds 5 reactions and 4 genes.
The model file names no subsystems; reactions are grouped by the subsystem or pathway that their identifiers have in BiGG, VMH, KEGG or MetaCyc, so a group may be only a fragment of its pathway.

1. Acetyl-CoA synthase (propionate) (ACS2), EC 6.2.1.17
   ATP + CoA + Propionate (n-C3:0) => AMP + Propanoyl-CoA + Diphosphate  (cytosol)
   Genes: k141_125_407

2. PACPT_1
   CoA + Propionyladenylate <=> AMP + Propanoyl-CoA  (cytosol)
   Genes: k141_125_407

3. Propionyl-CoA carboxylase (PPCOAC), EC 6.4.1.3
   ATP + Bicarbonate + Propanoyl-CoA => ADP + H+ + (S)-Methylmalonyl-CoA + Phosphate  (cytosol)
   Genes: k141_166_44 or k141_79_6 or k141_85_105

4. APAT_1
   ATP + Propionate (n-C3:0) <=> Propionyladenylate + Diphosphate  (cytosol)
   Genes: k141_125_407

5. (S)-Methylmalonate semialdehyde:NAD+ oxidoreductase (CoA-propanoylating) (MMTSAO), EC 1.2.1.27
   CoA + (S)-Methylmalonate semialdehyde + NAD+ => CO2 + NADH + Propanoyl-CoA  (cytosol)